Central Metabolism in an organism or community that the file does not name
Subsystem of SRR9274807.asm1 (Gibbons-Lab/2021_microbiome_course_data), a genome-scale metabolic model of an organism or community that the file does not name. It holds 3 reactions and 3 genes.
The model file names no subsystems; reactions are grouped by the subsystem or pathway that their identifiers have in BiGG, VMH, KEGG or MetaCyc, so a group may be only a fragment of its pathway.

1. 1,3-propanediol dehydrogenase (13PPDH), EC 1.1.1.202
   3-Hydroxypropanal + H+ + NADH ⇌ 1,3-Propanediol + NAD+  (cytosol)
   Genes: k141_17_118

2. Fumarate reductase / succinate dehydrogenase (irreversible) (periplasmic, membrane potential dissipating) (FRD2rpp)
   2 H+ [periplasm] + Menaquinone 8 [cytosol] + Succinate [cytosol] → Fumarate [cytosol] + 2 H+ [cytosol] + Menaquinol 8 [cytosol]
   Genes: k141_48_27

3. Pyruvate,phosphate dikinase. (PPDK), EC 2.7.9.1
   ATP + Phosphate + Pyruvate → AMP + H+ + Phosphoenolpyruvate + Diphosphate  (cytosol)
   Genes: k141_44_10